One subsystem of Path2Models BMID000000142419, a genome-scale metabolic model of Desulfosporosinus meridiei (strain ATCC BAA-275 / DSM 13257 / NCIMB 13706 / S10): 16 reactions and 19 genes.
The model assigns no subsystems; reactions are grouped by the KEGG pathway of their KEGG reaction, so a group may be only a fragment of its pathway. Arrows are two-way because the pipeline did not curate directions.

reaction | equation | compartment | EC | gene rule | PMID
ATP:L-aspartate 4-phosphotransferase | ATP + L-aspartate(1-) ⇌ 4-phosphonato-L-aspartic acid(2-) + ADP | intracellular | 2.7.2.4 | Desmer_3105 or Desmer_3651 | -
L-Aspartate-4-semialdehyde:NADP+ oxidoreductase (phosphorylating) | H(+) + 4-phosphonato-L-aspartic acid(2-) + NADPH ⇌ L-aspartate 4-semialdehyde + NADP(+) + phosphate | intracellular | 1.2.1.11 | Desmer_3652 | -
L-Homoserine:NAD+ oxidoreductase | H(+) + NADH(2-) + L-aspartate 4-semialdehyde ⇌ L-homoserine zwitterion + NAD(+) | intracellular | 1.1.1.3 | Desmer_2799 | -
L-homoserine:NADP+ oxidoreductase | H(+) + L-aspartate 4-semialdehyde + NADPH ⇌ L-homoserine zwitterion + NADP(+) | intracellular | 1.1.1.3 | Desmer_2799 | -
2,3,4,5-Tetrahydrodipicolinate:NADP+ oxidoreductase | H(+) + NADPH + (S)-2,3-dihydrodipicolinate ⇌ (S)-2,3,4,5-tetrahydrodipicolinate(2-) + NADP(+) | intracellular | 1.3.1.26 | Desmer_3655 | -
LL-2,6-diaminoheptanedioate:2-oxoglutarate aminotransferase | H(+) + H2O + (S)-2,3,4,5-tetrahydrodipicolinate(2-) + L-glutamate ⇌ 2-oxoglutarate + (2S,6S)-2,6-diaminopimelic acid dizwitterion | intracellular | 2.6.1.83 | Desmer_0699 or Desmer_0700 | -
N-Succinyl-LL-2,6-diaminoheptanedioate amidohydrolase | succinate(2-) + (2S,6S)-2,6-diaminopimelic acid dizwitterion ⇌ N-(3-carboxylatopropionyl)-LL-2,6-diaminopimelate(2-) + H2O | intracellular | 3.5.1.18 | Desmer_2503 | -
LL-2,6-Diaminoheptanedioate 2-epimerase | (2S,6S)-2,6-diaminopimelic acid dizwitterion ⇌ meso-2,6-diaminopimelic acid dizwitterion | intracellular | 5.1.1.7 | Desmer_3802 | -
meso-2,6-diaminoheptanedioate carboxy-lyase (L-lysine-forming) | H(+) + meso-2,6-diaminopimelic acid dizwitterion ⇌ CO(2) + L-lysinium(1+) | intracellular | 4.1.1.20 | Desmer_3568 | -
UDP-N-acetylmuramoyl-L-alanyl-D-glutamate:(L)-meso-2,6-diaminoheptanedioate gamma-ligase (ADP-forming) | H(+) + UDP-N-acetylmuramoyl-L-alanyl-D-gamma-glutamyl-meso-2,6-diaminoheptanedioate(4-) + ADP + phosphate ⇌ ATP + meso-2,6-diaminopimelic acid dizwitterion + UDP-N-acetylmuramoyl-L-alanyl-D-glutamate(4-) | intracellular | 6.3.2.13 | Desmer_3854 | -
L-2-aminoadipate:2-oxoglutarate aminotransferase | 2-oxoglutarate + L-2-aminoadipate ⇌ 2-oxoadipate(2-) + L-glutamate | intracellular | 2.6.1.39 | Desmer_3638 | -
acetyl-CoA:2-oxoglutarate C-acetyltransferase (thioester-hydrolysing, carboxymethyl forming) | H2O + 2-oxoglutarate + acetyl-CoA(4-) ⇌ H(+) + (2R)-homocitrate + CoA | intracellular | 2.3.3.14, 4.1.3.21 | Desmer_3032 or Desmer_4010 | -
2-Hydroxybutane-1,2,4-tricarboxylate hydro-lyase | H2O + but-1-ene-1,2,4-tricarboxylate ⇌ (2R)-homocitrate | intracellular | 4.2.1.114, 4.2.1.36, 4.2.1.79 | Desmer_2869 | -
2,3,4,5-Tetrahydrodipicolinate:NAD+ oxidoreductase | H(+) + NADH(2-) + (S)-2,3-dihydrodipicolinate ⇌ (S)-2,3,4,5-tetrahydrodipicolinate(2-) + NAD(+) | intracellular | 1.3.1.26 | Desmer_3655 | -
L-aspartate-4-semialdehyde hydro-lyase [adding pyruvate and cyclizing; (2S,4S)-4-hydroxy-2,3,4,5-tetrahydrodipicolinate-forming] | pyruvate + L-aspartate 4-semialdehyde ⇌ H(+) + H2O + (4S)-4-hydroxy-2,3,4,5-tetrahydro-(2S)-dipicolinate | intracellular | 4.3.3.-, 4.3.3.7 | Desmer_2274 or Desmer_2973 or Desmer_3650 | -
UDP-N-acetylmuramoyl-L-alanyl-D-glutamyl-meso-2,6-diaminoheptanedioate:D-alanyl-D-alanine ligase(ADP-forming) | H(+) + UDP-N-acetylmuramoyl-L-alanyl-D-glutamyl-6-carboxy-L-lysyl-D-alanyl-D-alanine + ADP + phosphate ⇌ UDP-N-acetylmuramoyl-L-alanyl-D-gamma-glutamyl-meso-2,6-diaminoheptanedioate(4-) + ATP + D-alanyl-D-alanine | intracellular | 6.3.2.10, 6.3.2.15 | Desmer_3853 | -

Genes: Desmer_3105, Desmer_3651, Desmer_3652, Desmer_2799, Desmer_0699, Desmer_0700, Desmer_3853, Desmer_2274, Desmer_2973, Desmer_3650, Desmer_3655, Desmer_2503, Desmer_3802, Desmer_3568, Desmer_3638, Desmer_3032, Desmer_4010, Desmer_3854, Desmer_2869

Subsystem: Lysine biosynthesis